Histidine metabolism in Acinetobacter baumannii ABNIH23
Subsystem of AGORA2 Acinetobacter baumannii ABNIH23, a genome-scale metabolic model of Acinetobacter baumannii ABNIH23, version 2.01. It holds 17 reactions and 22 genes.

1. ATP phosphoribosyltransferase, EC 2.4.2.17
   ATP + 5-Phospho-alpha-D-ribose 1-diphosphate -> Diphosphate + 1-(5-Phosphoribosyl)-ATP  (cytosol)
   Genes: 1094487.3.2962_2.peg or 1094487.3.3442_1.peg

2. phosphoribosyl-ATP pyrophosphatase, EC 3.6.1.31
   H2O + 1-(5-Phosphoribosyl)-ATP -> H+ + Diphosphate + 1-(5-Phosphoribosyl)-AMP  (cytosol)
   Genes: 1094487.3.478_5_4.peg

3. phosphoribosyl-AMP cyclohydrolase, EC 3.5.4.19
   H2O + 1-(5-Phosphoribosyl)-AMP -> 1-(5-Phosphoribosyl)-5-[(5-phosphoribosylamino)methylideneamino]imidazole-4-carboxamide  (cytosol)
   Genes: 1094487.3.478_5_4.peg

4. 1-(5-phosphoribosyl)-5-[(5-phosphoribosylamino)methylideneamino)imidazole-4-carboxamide isomerase, EC 5.3.1.16
   1-(5-Phosphoribosyl)-5-[(5-phosphoribosylamino)methylideneamino]imidazole-4-carboxamide <-> 5-[(5-phospho-1-deoxyribulos-1-ylamino)methylideneamino]-1-(5-phosphoribosyl)imidazole-4-carboxamide  (cytosol)
   Genes: 1094487.3.1338_6.peg

5. Imidazole-glycerol-3-phosphate synthase, EC 2.4.2.-
   L-glutamine + 5-[(5-phospho-1-deoxyribulos-1-ylamino)methylideneamino]-1-(5-phosphoribosyl)imidazole-4-carboxamide -> 5-Amino-1-(5-Phospho-D-ribosyl)imidazole-4-carboxamide + D-erythro-1-(Imidazol-4-yl)glycerol 3-phosphate + L-glutamate + H+  (cytosol)
   Genes: 1094487.3.1335_7.peg

6. imidazoleglycerol-phosphate dehydratase, EC 4.2.1.19
   D-erythro-1-(Imidazol-4-yl)glycerol 3-phosphate -> H2O + 3-(Imidazol-4-yl)-2-oxopropyl phosphate  (cytosol)
   Genes: 1094487.3.1334_8.peg

7. Histidinol-phosphate aminotransferase (EC 2.6.1.9)
   2-Oxoglutarate + L-Histidinol phosphate <-> L-glutamate + 3-(Imidazol-4-yl)-2-oxopropyl phosphate  (cytosol)
   Genes: 1094487.3.3440_9.peg

8. histidinol-phosphatase, EC 3.1.3.15
   H2O + L-Histidinol phosphate -> L-Histidinol + phosphate  (cytosol)

9. histidinol dehydrogenase, EC 1.1.1.23
   H2O + L-Histidinol + 2 NAD+ -> 3 H+ + L-histidine + 2 NADH  (cytosol)
   Genes: 1094487.3.3441_15.peg

10. Histidase, EC 4.3.1.3
   L-histidine -> Ammonium + Urocanate  (cytosol)
   Genes: ABNIH23_RS25735

11. Urocanase, EC 4.2.1.49
   H2O + Urocanate -> 4-Imidazolone-5-propanoate  (cytosol)
   Genes: ABNIH23_RS25740

12. Imidazolonepropionase, EC 3.5.2.7
   4-Imidazolone-5-propanoate + H2O -> N-Formimidoyl-L-glutamate + H+  (cytosol)
   Genes: ABNIH23_RS25725

13. formimidoylglutamase, EC 3.5.3.8
   N-Formimidoyl-L-glutamate + H2O + H+ -> Formamide + L-glutamate  (cytosol)
   Genes: ABNIH23_RS25720

14. L-histidinol:NAD+ oxidoreductase
   L-Histidinol + NAD+ <-> H+ + L-Histidinal + NADH  (cytosol)
   Genes: ABNIH23_RS37570

15. L-histidinal:NAD+ oxidoreductase
   H2O + L-Histidinal + NAD+ -> 2 H+ + L-histidine + NADH  (cytosol)
   Genes: ABNIH23_RS37570

16. Imidazole Acetaldeyde Dehydrogenase, EC 1.2.1.3
   H2O + imidazole-4-acetaldehyde + NAD+ -> 2 H+ + imidazol-4-ylacetate + NADH  (cytosol)
   Genes: ABNIH23_RS21305 or ABNIH23_RS34945 or ABNIH23_RS26470 or ABNIH23_RS20485 or ABNIH23_RS24600 or ABNIH23_RS30645

17. iad[c] amidohydrolase, EC 3.5.1.4
   H2O + Indole-3-acetamide -> indole-3-acetate + Ammonium  (cytosol)
   Genes: ABNIH23_RS36345 or ABNIH23_RS36445 or ABNIH23_RS38860

Genes: 1094487.3.2962_2.peg, 1094487.3.3442_1.peg, ABNIH23_RS25720, ABNIH23_RS25735, 1094487.3.3441_15.peg, ABNIH23_RS37570, 1094487.3.3440_9.peg, 1094487.3.1335_7.peg, 1094487.3.1334_8.peg, ABNIH23_RS21305, ABNIH23_RS34945, ABNIH23_RS26470, ABNIH23_RS20485, ABNIH23_RS24600, ABNIH23_RS30645, ABNIH23_RS36345, ABNIH23_RS36445, ABNIH23_RS38860, ABNIH23_RS25725, 1094487.3.478_5_4.peg, 1094487.3.1338_6.peg, ABNIH23_RS25740